# beta-Alanine metabolism - Yersinia pestis Antiqua (biovar Antiqua)
KEGG pathway ypa00410
Organism: Yersinia pestis Antiqua (biovar Antiqua) (Prokaryotes > Bacteria > Enterobacteria > Yersinia)
Projected from a reference pathway through KEGG orthologs, so not all of it need apply to this organism.
Class: Metabolism > Metabolism of other amino acids

Reactions:
  Propenoyl-CoA <=> 3-Hydroxypropionyl-CoA. 3-Hydroxypropionyl-CoA <=> Propenoyl-CoA + H2O (R03045, EC 4.2.1.17). Catalysed by 3-hydroxyacyl-CoA dehydrogenase / enoyl-CoA hydratase / 3-hydroxybutyryl-CoA epimerase: YPA_2097; 3-hydroxyacyl-CoA dehydrogenase / enoyl-CoA hydratase / 3-hydroxybutyryl-CoA epimerase / enoyl-CoA isomerase: YPA_3436.
  3-Oxopropanoate => Acetyl-CoA. 3-Oxopropanoate + CoA + NAD+ <=> Acetyl-CoA + CO2 + NADH + H+ (R00705, EC 1.2.1.18, 1.2.1.27). Catalysed by malonate-semialdehyde dehydrogenase (acetylating) / methylmalonate-semialdehyde dehydrogenase: YPA_2524.
  3-Oxopropanoate => Acetyl-CoA. 3-Oxopropanoate + CoA + NADP+ <=> Acetyl-CoA + CO2 + NADPH + H+ (R00706, EC 1.2.1.18). Catalysed by malonate-semialdehyde dehydrogenase (acetylating) / methylmalonate-semialdehyde dehydrogenase: YPA_2524.
  beta-Alanine <=> 3-Oxopropanoate. beta-Alanine + 2-Oxoglutarate <=> 3-Oxopropanoate + L-Glutamate (R00908, EC 2.6.1.19). Catalysed by 4-aminobutyrate aminotransferase: YPA_2283.
  beta-Alanine => Pantothenate. ATP + (R)-Pantoate + beta-Alanine <=> AMP + Diphosphate + Pantothenate (R02473, EC 6.3.2.1). Catalysed by pantoate--beta-alanine ligase: YPA_2903.
  L-Aspartate => beta-Alanine. L-Aspartate <=> beta-Alanine + CO2 (R00489, EC 4.1.1.11). Catalysed by aspartate 1-decarboxylase: YPA_2904.
